Cardiolipin Biosynthesis CL(22:5(4Z,7Z,10Z,13Z,16Z)/20:4(5Z,8Z,11Z,14Z)/14:0/14:0) (SMP0250827)

Organism: Homo sapiens
Category: Metabolite Pathway / Metabolic

Description:
Cardiolipin (CL) is an important component of the inner mitochondrial membrane where it constitutes about 20% of the total lipid composition. It is essential for the optimal function of numerous enzymes that are involved in mitochondrial energy metabolism (Wikipedia). Cardiolipin biosynthesis occurs mainly in the mitochondria, but there also exists an alternative synthesis route for CDP-diacylglycerol that takes place in the endoplasmic reticulum. This second route may supplement this pathway. All membrane-localized enzymes are coloured dark green in the image. First, dihydroxyacetone phosphate (or glycerone phosphate) from glycolysis is used by the cytosolic enzyme glycerol-3-phosphate dehydrogenase [NAD(+)] to synthesize sn-glycerol 3-phosphate. Second, the mitochondrial outer membrane enzyme glycerol-3-phosphate acyltransferase esterifies an acyl-group to the sn-1 position of sn-glycerol 3-phosphate to form 1-acyl-sn-glycerol 3-phosphate (lysophosphatidic acid or LPA). Third, the enzyme 1-acyl-sn-glycerol-3-phosphate acyltransferase converts LPA into phosphatidic acid (PA or 1,2-diacyl-sn-glycerol 3-phosphate) by esterifying an acyl-group to the sn-2 position of the glycerol backbone. PA is then transferred to the inner mitochondrial membrane to continue cardiolipin synthesis. Fourth, magnesium-dependent phosphatidate cytidylyltransferase catalyzes the conversion of PA into CDP-diacylglycerol. Fifth, CDP-diacylglycerol--glycerol-3-phosphate 3-phosphatidyltransferase synthesizes phosphatidylglycerophosphate (PGP). Sixth, phosphatidylglycerophosphatase and protein-tyrosine phosphatase dephosphorylates PGP to form phosphatidylglycerol (PG). Last, cardiolipin synthase catalyzes the synthesis of cardiolipin by transferring a phosphatidyl group from a second CDP-diacylglycerol to PG. It requires a divalent metal cation cofactor.

Proteins:
Glycerol-3-phosphate dehydrogenase [NAD(+)], cytoplasmic (GPD1, P21695); 1-Acyl-sn-glycerol-3-phosphate acyltransferase epsilon (AGPAT5, Q9NUQ2); Phosphatidate cytidylyltransferase 2 (CDS2, O95674); CDP-diacylglycerol--glycerol-3-phosphate 3-phosphatidyltransferase, mitochondrial (PGS1, Q32NB8); Phosphatidylglycerophosphatase and protein-tyrosine phosphatase 1 (PTPMT1, Q8WUK0); Cardiolipin synthase (CRLS1, Q9UJA2); Glycerol-3-phosphate acyltransferase

Genes in the diagram:
GPAM

Metabolites:
Arachidonyl-CoA; CDP-DG(14:0/14:0); CDP-DG(22:5(4Z,7Z,10Z,13Z,16Z)/20:4(5Z,8Z,11Z,14Z)); Coenzyme A; Cytidine monophosphate; Cytidine triphosphate; Dihydroxyacetone phosphate; Glycerol 3-phosphate; Hydrogen Ion; LysoPA(22:5(4Z,7Z,10Z,13Z,16Z)/0:0); NAD; NADH; Osbondoyl-CoA; PA(22:5(4Z,7Z,10Z,13Z,16Z)/20:4(5Z,8Z,11Z,14Z)); PG(16:0/16:0); PGP(22:5(4Z,7Z,10Z,13Z,16Z)/20:4(5Z,8Z,11Z,14Z)); Phosphate; Pyrophosphate; Water

Reactions among these elements:
1. Dihydroxyacetone phosphate + NADH => Glycerol 3-phosphate + NAD; catalysed by Glycerol-3-phosphate dehydrogenase [NAD(+)], cytoplasmic (GPD1)
2. Osbondoyl-CoA + Glycerol 3-phosphate => Coenzyme A + LysoPA(22:5(4Z,7Z,10Z,13Z,16Z)/0:0); catalysed by Glycerol-3-phosphate acyltransferase (GPAM)
3. LysoPA(22:5(4Z,7Z,10Z,13Z,16Z)/0:0) + Arachidonyl-CoA => PA(22:5(4Z,7Z,10Z,13Z,16Z)/20:4(5Z,8Z,11Z,14Z)) + Coenzyme A; catalysed by 1-Acyl-sn-glycerol-3-phosphate acyltransferase epsilon (AGPAT5)
4. Cytidine triphosphate + PA(22:5(4Z,7Z,10Z,13Z,16Z)/20:4(5Z,8Z,11Z,14Z)) => Pyrophosphate + CDP-DG(22:5(4Z,7Z,10Z,13Z,16Z)/20:4(5Z,8Z,11Z,14Z)); catalysed by Phosphatidate cytidylyltransferase 2 (CDS2)
5. CDP-DG(22:5(4Z,7Z,10Z,13Z,16Z)/20:4(5Z,8Z,11Z,14Z)) + Glycerol 3-phosphate => PGP(22:5(4Z,7Z,10Z,13Z,16Z)/20:4(5Z,8Z,11Z,14Z)) + Cytidine monophosphate; catalysed by CDP-diacylglycerol--glycerol-3-phosphate 3-phosphatidyltransferase, mitochondrial (PGS1)

References:
PMID 16678169, PMID 21173190, PMID 22409430, PMID 18238778, PMID 16460752, PMID 24549054, PMID 7772607, PMID 14702039, PMID 17974005